Organism: Bos taurus
Category: Metabolite Pathway / Metabolic
Propagated by homology from SMP0015176

Reactions and transport:
1. L-Serine + PC(16:1(9Z)/16:1(9Z)) => PS(16:1(9Z)/16:1(9Z)) + Choline; catalysed by Phosphatidylserine synthase 1 (PTDSS1); EC 2.7.8.-
2. Transport: PS(16:1(9Z)/16:1(9Z)) [Endoplasmic Reticulum Membrane] => PS(16:1(9Z)/16:1(9Z)) [Mitochondrial Inner Membrane]
3. PS(16:1(9Z)/16:1(9Z)) => PE(16:1(9Z)/16:1(9Z)) + Carbon dioxide; catalysed by Phosphatidylserine decarboxylase proenzyme, mitochondrial (PISD)
4. Transport: PE(16:1(9Z)/16:1(9Z)) [Endoplasmic Reticulum Membrane] => PE(16:1(9Z)/16:1(9Z)) [Mitochondrial Inner Membrane]
5. Ethanolamine + Adenosine triphosphate => Adenosine diphosphate + Hydrogen Ion + O-Phosphoethanolamine; catalysed by Choline kinase alpha (CHKA); EC 2.7.1.82
6. Cytidine triphosphate + O-Phosphoethanolamine => CDP-Ethanolamine + Pyrophosphate; catalysed by Ethanolamine-phosphate cytidylyltransferase (PCYT2); EC 2.7.7.14
7. DG(16:1(9Z)/16:1(9Z)/0:0) + CDP-Ethanolamine => Cytidine monophosphate + PE(16:1(9Z)/16:1(9Z)); catalysed by Ethanolaminephosphotransferase 1 (SELENOI)

Linked pathways:
Phosphatidylcholine Biosynthesis via PC(16:1(9Z)/16:1(9Z))

Proteins:
Phosphatidylserine decarboxylase proenzyme, mitochondrial (PISD, Q58DH2); Ethanolamine-phosphate cytidylyltransferase (PCYT2, Q5EA75); Choline kinase alpha (CHKA, F1MI39); Phosphatidylserine synthase 1 (PTDSS1, Q2KHY9); Ethanolaminephosphotransferase 1 (SELENOI, Q17QM4)

Metabolites:
Adenosine diphosphate; Adenosine triphosphate; CDP-Ethanolamine; Carbon dioxide; Choline; Cytidine monophosphate; Cytidine triphosphate; DG(16:1(9Z)/16:1(9Z)/0:0); Ethanolamine; Hydrogen Ion; L-Serine; O-Phosphoethanolamine; PC(16:1(9Z)/16:1(9Z)); PE(16:1(9Z)/16:1(9Z)); PS(16:1(9Z)/16:1(9Z)); Pyrophosphate

Summary:
Phosphatidylethanolamines (PE) are a class of phospholipids that incorporate a phosphoric acid headgroup into a diacylglycerol backbone. They are the second most abundant phospholipid in eukaryotic cell membranes, and contrary to phosphatidylcholine, it is concentrated with phosphatidylserine in the cell membrane's inner leaflet. In the visualization, all enzymes that are dark green in colour are membrane-localized. The first pathway synthesizes phosphatidylethanolamine from ethanolamine via the Kennedy pathway. First, the cytosol-localized enzyme choline/ethanolamine kinase catalyzes the conversion of choline into phosphocholine. Second, choline-phosphate cytidylyltransferase, localized to the endoplasmic reticulum membrane, catalyzes the conversion of phosphocholine to CDP-choline. Last, choline/ethanolaminephosphotransferase catalyzes phosphatidylcholine biosynthesis from CDP-choline. It requires either magnesium or manganese ions as cofactors. Phosphatidylethanolamine is also synthesized from phosphatidylserine at the mitochondrial inner membrane by phosphatidylserine decarboxylase. Phosphatidylserine, itself, is synthesized using a base-exchange reaction with phosphatidylcholine. This reaction is catalyzed by phosphatidylserine synthase which is located in the endoplasmic reticulum membrane.

References:
PMID 19393038, PMID 16305752, PMID 6859873

Pathway: Phosphatidylethanolamine Biosynthesis PE(16:1(9Z)/16:1(9Z)) (SMP0082343, PW083361)